# Cardiolipin Biosynthesis CL(10:0/14:0/14:0/26:1(11Z)) (SMP0003225, PW004023)

Organism: Saccharomyces cerevisiae
Category: Metabolite Pathway / Metabolic

## Reactions
1. Hydrogen Ion + Glycerone phosphate + NADPH => NADP + Glycerol 3-phosphate
2. (2E)-Hexadecenoyl-CoA + Glycerol 3-phosphate => Coenzyme A + 1-palmitoylglycerol 3-phosphate; catalyst: Glycerol-3-phosphate O-acyltransferase (GPT2, SCT1)
3. Palmityl-CoA + 1-palmitoylglycerol 3-phosphate => Coenzyme A + PA(10:0/14:0); catalyst: oleoyl-CoA: lysophosphatidate acyltransferase (LOA1, ALE1, TGL4, SLC1, TGL5)
4. Transport: PA(10:0/14:0) [Mitochondrial Outer Membrane] => PA(10:0/14:0) [Inner Membrane]; transporter: Ups1/Mdm35p heterodimer (UPS1, MDM35)
5. Transport: PA(10:0/14:0) [Endoplasmic Reticulum] => PA(10:0/14:0) [Mitochondrial Outer Membrane]; transporter: ERMES COMPLEX (MMM1, MDM12, MDM10, MDM34)
6. PA(10:0/14:0) + Cytidine triphosphate + Hydrogen Ion => CDP-DG(10:0/14:0) + Pyrophosphate; catalyst: Phosphatidate cytidylyltransferase (CDS1, TAM41); EC 2.7.7.41
7. CDP-DG(10:0/14:0) + Glycerol 3-phosphate => Cytidine monophosphate + PGP(16:0/16:0) + Hydrogen Ion; catalyst: CDP-diacylglycerol--glycerol-3-phosphate 3-phosphatidyltransferase (PGS1); EC 2.7.8.5
8. Water + PGP(16:0/16:0) => PG(16:0/16:0) + Phosphate; catalyst: Phosphatidylglycerophosphatase GEP4, mitochondrial (GEP4); EC 3.1.3.27
9. PG(16:0/16:0) + CDP-DG(14:0/26:1(11Z)) => Cytidine monophosphate + CL(10:0/14:0/14:0/26:1(11Z)) + Hydrogen Ion; catalyst: Cardiolipin synthase (CMP-forming) (CRD1); EC 2.7.8.41
10. CL(10:0/14:0/14:0/26:1(11Z)) => CL(10:0/14:0/14:0/26:1(11Z)) (the change is not specified)
11. CL(10:0/14:0/14:0/26:1(11Z)) => 1-MLCL(0:0/10:0/14:0/14:0); catalyst: lipase Cldp1 (CENPK1137D_3078)
12. 1-MLCL(0:0/10:0/14:0/14:0) => 2-MLCL(10:0/14:0/14:0/0:0)
13. 2-MLCL(10:0/14:0/14:0/0:0) => 2-MLCL(10:0/14:0/14:0/0:0) (the change is not specified)
14. 2-MLCL(10:0/14:0/14:0/0:0) => CL(10:0/14:0/14:0/26:1(11Z)); catalyst: transacylase Taz1p (CENPK1137D_1833)

## Proteins
Glycerol-3-phosphate O-acyltransferase 2 (GPT2, P36148); Glycerol-3-phosphate O-acyltransferase 1 (SCT1, P32784); acyl-CoA:lyso-phospholipid acyltransferase (ALE1, Q08548); Probable 1-acyl-sn-glycerol-3-phosphate acyltransferase (SLC1, P33333); Lipase 4 (TGL4, P36165); Lysophosphatidic acid:oleoyl-CoA acyltransferase 1 (LOA1, Q06508); Lipase 5 (TGL5, Q12043); CDP-diacylglycerol--glycerol-3-phosphate 3-phosphatidyltransferase (PGS1, P25578); Phosphatidate cytidylyltransferase, mitochondrial (TAM41, P53230); Phosphatidylglycerophosphatase GEP4, mitochondrial (GEP4, P38812); Protein UPS1, mitochondrial (UPS1, Q05776); Mitochondrial distribution and morphology protein 34 (MDM34, P53083); Phosphatidate cytidylyltransferase (CDS1, P38221); Mitochondrial distribution and morphology protein 35 (MDM35, O60200); Maintenance of mitochondrial morphology protein 1 (MMM1, P41800); Mitochondrial distribution and morphology protein 10 (MDM10, P18409); Mitochondrial distribution and morphology protein 12 (MDM12, Q92328); Cardiolipin synthase (CMP-forming) (CRD1, Q07560); lipase Cldp1 (CENPK1137D_3078, N1P9W4); transacylase Taz1p (CENPK1137D_1833, N1NWI7)

## Metabolites
(2E)-Hexadecenoyl-CoA; 1-MLCL(0:0/10:0/14:0/14:0); 1-palmitoylglycerol 3-phosphate; 2-MLCL(10:0/14:0/14:0/0:0); CDP-DG(10:0/14:0); CDP-DG(14:0/26:1(11Z)); CL(10:0/14:0/14:0/26:1(11Z)); Coenzyme A; Cytidine monophosphate; Cytidine triphosphate; Glycerol 3-phosphate; Glycerone phosphate; Hydrogen Ion; NADP; NADPH; PA(10:0/14:0); PG(16:0/16:0); PGP(16:0/16:0); Palmityl-CoA; Phosphate; Pyrophosphate; Water

## Summary
The biosynthesis of cardiolipin (CL) begins in the endoplasmic reticulum. Glycerone phosphate interacts with an NADPH resulting in the release of NADP and glycerol 3-phosphate. Glycerol 3-phosphate reacts with glycerol-3-phosphate O-acyltransferase resulting in the release of 1-acyl-sn-glycerol 3-phosphate (lysophosphatidic acid or LysoPA). The resulting compound reacts with an acyl-CoA via lysophosphatidate acyltransferase, resulting in the release of a phosphatidic acid (PA or 1,2-diacyl-sn-glycerol 3-phosphate). Phosphatidic acid is transported to the mitochondrial outer membrane. Once in, it gets transported into the mitochondrial inner membrane. The phosphatidic acid reacts with cytidine triphosphate through a phosphatidate cytidyltransferase resulting in the release of a CDP-diacylglycerol (CDP-DG). The resulting compound reacts with a glycerol 3-phosphate through a CDP-diacylglycerol-glycerol-3-phosphate 3-phosphatidyltransferase resulting in the release of cytidine monophosphate and phosphatidylglycerophosphate (PGP). PGP reacts with phosphatidylglycerophosphatase GEP4 resulting in the release of phosphatidylglycerol (PG). PG reacts with a CDP-DG through a cardiolipin synthase resulting in the release of CL and cytidine monophosphate. Cardiolipin remodelling begins with the removal of an acyl chain to form 1-monolysocardiolipin (1-MLCL) via the lipase Cld1p. This is followed by the enzyme Taz1p transferring an acyl chain from a phospholipid (e.g. phosphatidylcholine) to reform cardiolipin.

## References
PMID 8196651, PMID 7961476, PMID 15210723, PMID 7476212, PMID 8789261, PMID 9169874, PMID 11544256, PMID 8196765, PMID 24374639, PMID 7608137, PMID 1332308, PMID 8972579, PMID 8203164